Pyrimidine metabolism in an organism or community that the file does not name
Subsystem of bin12.fa_assembly.RAST.mdl (vicru93/Community-scale-metabolic-modelling-in-AD), a genome-scale metabolic model of an organism or community that the file does not name. It holds 33 reactions and 55 genes.
The model file names no subsystems; reactions are grouped by the subsystem or pathway that their identifiers have in BiGG, VMH, KEGG or MetaCyc, so a group may be only a fragment of its pathway.

reaction | equation | compartment | EC | gene rule | PMID
ATP:CMP phosphotransferase | ATP + CMP + H+ <-> ADP + CDP | cytosol | 2.7.4.25, 2.7.4.14 | bin12.fa_assembly.RAST.CDS.1124 and bin12.fa_assembly.RAST.CDS.1124_mRNA | -
ATP:CDP phosphotransferase | ATP + CDP <-> ADP + CTP | cytosol | 2.7.4.6 | bin12.fa_assembly.RAST.CDS.2503 and bin12.fa_assembly.RAST.CDS.2503_mRNA | -
2'-Deoxyuridine 5'-triphosphate:oxydized-thioredoxin 2'-oxidoreductase | CTP + trdrd -> H2O + dCTP + trdox | cytosol | 1.17.4.2 | bin12.fa_assembly.RAST.CDS.647_mRNA and bin12.fa_assembly.RAST.CDS.647 | -
ATP:dCDP phosphotransferase | ATP + dCDP <-> ADP + dCTP | cytosol | 2.7.4.6 | bin12.fa_assembly.RAST.CDS.2503 and bin12.fa_assembly.RAST.CDS.2503_mRNA | -
dCTP aminohydrolase | H2O + H+ + dCTP -> NH3 + dUTP | cytosol | 3.5.4.13 | bin12.fa_assembly.RAST.CDS.426_mRNA and bin12.fa_assembly.RAST.CDS.426 | -
ATP:dUDP phosphotransferase | ATP + dUDP <-> ADP + dUTP | cytosol | 2.7.4.6 | bin12.fa_assembly.RAST.CDS.2503 and bin12.fa_assembly.RAST.CDS.2503_mRNA | -
dUTP nucleotidohydrolase | H2O + dUTP -> PPi + 2 H+ + dUMP | cytosol | 3.6.1.19, 3.6.1.23 | bin12.fa_assembly.RAST.CDS.697_mRNA and bin12.fa_assembly.RAST.CDS.697 | -
ATP:dUMP phosphotransferase | ATP + H+ + dUMP <-> ADP + dUDP | cytosol | 2.7.4.4, 2.7.4.9 | bin12.fa_assembly.RAST.CDS.2596_mRNA and bin12.fa_assembly.RAST.CDS.2596 and bin12.fa_assembly.RAST.CDS.2594 and bin12.fa_assembly.RAST.CDS.2594_mRNA | -
2'-Deoxyuridine 5'-monophosphate phosphohydrolase | H2O + dUMP -> Phosphate + Deoxyuridine | cytosol | 3.1.3.5 | bin12.fa_assembly.RAST.CDS.2150 and bin12.fa_assembly.RAST.CDS.2150_mRNA | -
5,10-Methylenetetrahydrofolate:dUMP C-methyltransferase | 5-10-Methylenetetrahydrofolate + dUMP -> dTMP + Dihydrofolate | cytosol | 2.1.1.45 | bin12.fa_assembly.RAST.CDS.2071 and bin12.fa_assembly.RAST.CDS.2069 and bin12.fa_assembly.RAST.CDS.993_mRNA and bin12.fa_assembly.RAST.CDS.2069_mRNA and bin12.fa_assembly.RAST.CDS.993 and bin12.fa_assembly.RAST.CDS.2071_mRNA | -
Thymidylate 5'-phosphohydrolase | H2O + dTMP -> Phosphate + Thymidine | cytosol | 3.1.3.35, 3.1.3.5 | bin12.fa_assembly.RAST.CDS.2150 and bin12.fa_assembly.RAST.CDS.2150_mRNA | -
ATP:dTMP phosphotransferase | ATP + H+ + dTMP <-> ADP + dTDP | cytosol | 2.7.4.12, 2.7.4.9, 2.7.4.13 | bin12.fa_assembly.RAST.CDS.2596_mRNA and bin12.fa_assembly.RAST.CDS.2596 and bin12.fa_assembly.RAST.CDS.2594 and bin12.fa_assembly.RAST.CDS.2594_mRNA | -
ATP:dTDP phosphotransferase | ATP + dTDP <-> ADP + TTP | cytosol | 2.7.4.6 | bin12.fa_assembly.RAST.CDS.2503 and bin12.fa_assembly.RAST.CDS.2503_mRNA | -
CTP aminohydrolase | H2O + CTP + H+ -> NH3 + UTP | cytosol | 3.5.4.13 | bin12.fa_assembly.RAST.CDS.426_mRNA and bin12.fa_assembly.RAST.CDS.426 | -
UTP:L-glutamine amido-ligase (ADP-forming) | H2O + ATP + L-Glutamine + UTP -> ADP + Phosphate + L-Glutamate + CTP + 2 H+ | cytosol | 6.3.4.2 | bin12.fa_assembly.RAST.CDS.2278_mRNA and bin12.fa_assembly.RAST.CDS.2278 | -
2'-Deoxyuridine 5'-triphosphate:oxydized-thioredoxin 2'-oxidoreductase | UTP + trdrd -> H2O + dUTP + trdox | cytosol | 1.17.4.2 | bin12.fa_assembly.RAST.CDS.647_mRNA and bin12.fa_assembly.RAST.CDS.647 | -
UTP:ammonia ligase(ADP-forming) | ATP + NH3 + UTP -> ADP + Phosphate + CTP + 2 H+ | cytosol | 6.3.4.2 | bin12.fa_assembly.RAST.CDS.2278_mRNA and bin12.fa_assembly.RAST.CDS.2278 | -
ATP:UDP phosphotransferase | ATP + UDP <-> ADP + UTP | cytosol | 2.7.4.6 | bin12.fa_assembly.RAST.CDS.2503 and bin12.fa_assembly.RAST.CDS.2503_mRNA | -
ATP:2'-deoxy-5-hydroxymethylcytidine-5'-diphosphate phosphotransferase | ATP + 2'-Deoxy-5-hydroxymethylcytidine-5'-diphosphate -> ADP + 2'-Deoxy-5-hydroxymethylcytidine-5'-triphosphate | cytosol | 2.7.4.6 | bin12.fa_assembly.RAST.CDS.2503 and bin12.fa_assembly.RAST.CDS.2503_mRNA | -
ATP:dCMP phosphotransferase | ATP + H+ + dCMP <-> ADP + dCDP | cytosol | 2.7.4.25, 2.7.4.14 | bin12.fa_assembly.RAST.CDS.1124 and bin12.fa_assembly.RAST.CDS.1124_mRNA | -
2'-Deoxycytidine 5'-monophosphate phosphohydrolase | H2O + dCMP -> Phosphate + Deoxycytidine | cytosol | 3.1.3.-, 3.1.3.5 | bin12.fa_assembly.RAST.CDS.2150 and bin12.fa_assembly.RAST.CDS.2150_mRNA | -
Cytosine aminohydrolase | H2O + H+ + Cytosine -> NH3 + Uracil | cytosol | 3.5.4.1 | bin12.fa_assembly.RAST.CDS.819_mRNA and bin12.fa_assembly.RAST.CDS.819 and bin12.fa_assembly.RAST.CDS.2013 and bin12.fa_assembly.RAST.CDS.2013_mRNA | -
UMP:diphosphate phospho-alpha-D-ribosyltransferase | Uracil + PRPP -> PPi + H+ + UMP | cytosol | 2.4.2.9 | bin12.fa_assembly.RAST.CDS.2393_mRNA and bin12.fa_assembly.RAST.CDS.2393 | -
Uridine 5'-monophosphate phosphohydrolase | H2O + UMP -> Phosphate + Uridine | cytosol | 3.1.3.5 | bin12.fa_assembly.RAST.CDS.2150 and bin12.fa_assembly.RAST.CDS.2150_mRNA | -
ATP:UMP phosphotransferase | ATP + H+ + UMP <-> ADP + UDP | cytosol | 2.7.4.22, 2.7.4.4, 2.7.4.14 | bin12.fa_assembly.RAST.CDS.493 | -
(S)-Dihydroorotate amidohydrolase | H2O + S-Dihydroorotate <-> H+ + N-Carbamoyl-L-aspartate | cytosol | 3.5.2.3 | bin12.fa_assembly.RAST.CDS.379_mRNA and bin12.fa_assembly.RAST.CDS.379 | -
Cytidine-5'-monophosphate phosphohydrolase | H2O + CMP -> Phosphate + Cytidine | cytosol | 3.1.3.91, 3.1.3.5 | bin12.fa_assembly.RAST.CDS.2150 and bin12.fa_assembly.RAST.CDS.2150_mRNA | -
5-Methylcytosine aminohydrolase | H2O + H+ + 5-Methylcytosine -> NH3 + Thymine | cytosol | 3.5.4.1 | bin12.fa_assembly.RAST.CDS.819_mRNA and bin12.fa_assembly.RAST.CDS.819 and bin12.fa_assembly.RAST.CDS.2013 and bin12.fa_assembly.RAST.CDS.2013_mRNA | -
hydrogen-carbonate:L-glutamine amido-ligase (ADP-forming, carbamate-phosphorylating) | H2O + 2 ATP + L-Glutamine + H2CO3 -> 2 ADP + Phosphate + L-Glutamate + 2 H+ + Carbamoylphosphate | cytosol | 6.3.5.5 | bin12.fa_assembly.RAST.CDS.104_mRNA and bin12.fa_assembly.RAST.CDS.404 and bin12.fa_assembly.RAST.CDS.556 and bin12.fa_assembly.RAST.CDS.855 and bin12.fa_assembly.RAST.CDS.556_mRNA and bin12.fa_assembly.RAST.CDS.403 and bin12.fa_assembly.RAST.CDS.104 and bin12.fa_assembly.RAST.CDS.557_mRNA and bin12.fa_assembly.RAST.CDS.557 and bin12.fa_assembly.RAST.CDS.403_mRNA and bin12.fa_assembly.RAST.CDS.855_mRNA and bin12.fa_assembly.RAST.CDS.404_mRNA | -
Carbamoyl-phosphate:L-aspartate carbamoyltransferase | L-Aspartate + Carbamoylphosphate -> Phosphate + H+ + N-Carbamoyl-L-aspartate | cytosol | 2.1.3.2 | (bin12.fa_assembly.RAST.CDS.344 and bin12.fa_assembly.RAST.CDS.344_mRNA) or (bin12.fa_assembly.RAST.CDS.985 and bin12.fa_assembly.RAST.CDS.985_mRNA) | -
(S)-dihydroorotate:NAD+ oxidoreductase | NAD + S-Dihydroorotate <-> NADH + H+ + Orotate | cytosol | 1.3.1.14, 1.3.3.2 | bin12.fa_assembly.RAST.CDS.1238 and bin12.fa_assembly.RAST.CDS.1238_mRNA | -
Orotidine-5'-phosphate:diphosphate phospho-alpha-D-ribosyl-transferase | PRPP + Orotate -> PPi + H+ + Orotidylic acid | cytosol | 2.4.2.10 | bin12.fa_assembly.RAST.CDS.1044 and bin12.fa_assembly.RAST.CDS.1044_mRNA | -
orotidine-5'-phosphate carboxy-lyase (UMP-forming) | H+ + Orotidylic acid -> CO2 + UMP | cytosol | 4.1.1.23 | bin12.fa_assembly.RAST.CDS.93 and bin12.fa_assembly.RAST.CDS.93_mRNA | -